Microbial metabolism in diverse environments - Ailuropoda melanoleuca (giant panda) (part 2 of 2)
KEGG pathway aml01120
Organism: Ailuropoda melanoleuca (giant panda) (Eukaryotes > Animals > Mammals > Carnivora)
Derived from the reference map by orthology, which does not show that the pathway is active here.

Further reactions:
- L-Glutamate <=> 2-Oxoglutarate. L-Glutamate + NAD+ + H2O <=> 2-Oxoglutarate + Ammonia + NADH + H+ (R00243, EC 1.4.1.3). Catalysed by glutamate dehydrogenase (NAD(P)+): GLUD1.
- 2-Oxoglutarate <=> Succinyl-CoA. 2-Oxoglutarate + CoA + NAD+ <=> Succinyl-CoA + CO2 + NADH + H+ (R08549, EC 1.2.1.105). Catalysed by 2-oxoglutarate dehydrogenase E1 component: OGDHL (100473974), OGDH (100476740); dihydrolipoyl dehydrogenase: DLD; 2-oxoglutarate dehydrogenase E2 component (dihydrolipoamide succinyltransferase): DLST (100473604).
- L-Glutamate <=> 4-Aminobutanoate. L-Glutamate <=> 4-Aminobutanoate + CO2 (R00261, EC 4.1.1.15). Catalysed by glutamate decarboxylase: GAD1 (100463588), GAD2 (100467369), 100484402.
- 4-Aminobutanoate <=> Succinate semialdehyde. 4-Aminobutanoate + 2-Oxoglutarate <=> Succinate semialdehyde + L-Glutamate (R01648, EC 2.6.1.19). Catalysed by 4-aminobutyrate aminotransferase / (S)-3-amino-2-methylpropionate transaminase: ABAT (100469592).
- L-Glutamate <=> L-Glutamyl-tRNA(Glu). tRNA(Glu) + L-Glutamate + ATP <=> L-Glutamyl-tRNA(Glu) + Diphosphate + AMP (R05578, EC 6.1.1.17). Catalysed by glutamyl-tRNA synthetase: EARS2 (100477751); bifunctional glutamyl/prolyl-tRNA synthetase: EPRS1 (100472356).
- 5-Aminolevulinate <=> Porphobilinogen. 2 5-Aminolevulinate <=> Porphobilinogen + 2 H2O (R00036, EC 4.2.1.24). Catalysed by porphobilinogen synthase: ALAD (100475381).
- Porphobilinogen <=> Hydroxymethylbilane. 4 Porphobilinogen + H2O <=> Hydroxymethylbilane + 4 Ammonia (R00084, EC 2.5.1.61). Catalysed by hydroxymethylbilane synthase: HMBS (100463865).
- Hydroxymethylbilane <=> Uroporphyrinogen III. Hydroxymethylbilane <=> Uroporphyrinogen III + H2O (R03165, EC 4.2.1.75). Catalysed by uroporphyrinogen-III synthase: UROS (100466070).
- Isocitrate <=> 2-Oxoglutarate. Isocitrate + NAD+ <=> 2-Oxoglutarate + CO2 + NADH + H+ (R00709, EC 1.1.1.41). Catalysed by isocitrate dehydrogenase (NAD+): IDH3B (100466084), 100473236, IDH3A (100482520), IDH3G (100483295), 117798175.
- 3-Phospho-D-glycerate <=> 3-Phosphonooxypyruvate. 3-Phospho-D-glycerate + NAD+ <=> 3-Phosphonooxypyruvate + NADH + H+ (R01513, EC 1.1.1.95). Catalysed by D-3-phosphoglycerate dehydrogenase / 2-oxoglutarate reductase: PHGDH (100463774).
- D-Ribose 5-phosphate <=> 5-Phospho-alpha-D-ribose 1-diphosphate. ATP + D-Ribose 5-phosphate <=> AMP + 5-Phospho-alpha-D-ribose 1-diphosphate (R01049, EC 2.7.6.1). Catalysed by ribose-phosphate pyrophosphokinase: PRPS1 (100465510), PRPS1L1 (100469660), PRPS2 (100469911).
- L-Pipecolate <=> (S)-2,3,4,5-Tetrahydropyridine-2-carboxylate. L-Pipecolate + Oxygen <=> (S)-2,3,4,5-Tetrahydropyridine-2-carboxylate + Hydrogen peroxide (R02204, EC 1.5.3.7). Catalysed by sarcosine oxidase / L-pipecolate oxidase: PIPOX (100484913).
- L-2-Aminoadipate 6-semialdehyde <=> L-2-Aminoadipate. L-2-Aminoadipate 6-semialdehyde + NAD+ + H2O <=> L-2-Aminoadipate + NADH + H+ (R03102, EC 1.2.1.31). Catalysed by aldehyde dehydrogenase family 7 member A1: ALDH7A1.
- L-2-Aminoadipate 6-semialdehyde <=> L-2-Aminoadipate. L-2-Aminoadipate 6-semialdehyde + NADP+ + H2O <=> L-2-Aminoadipate + NADPH + H+ (R03103, EC 1.2.1.31). Catalysed by aldehyde dehydrogenase family 7 member A1: ALDH7A1.
- L-Serine <=> 5,10-Methylenetetrahydromethanopterin. L-Serine + 5,6,7,8-Tetrahydromethanopterin <=> 5,10-Methylenetetrahydromethanopterin + Glycine + H2O (R09099, EC 2.1.2.1). Catalysed by glycine hydroxymethyltransferase: SHMT1, SHMT2.
- 2-Phospho-D-glycerate <=> 3-Phospho-D-glycerate (R01518, EC 5.4.2.11). Catalysed by 2,3-bisphosphoglycerate-dependent phosphoglycerate mutase: PGAM2 (100474987), PGAM1 (100479903); bisphosphoglycerate/phosphoglycerate mutase: BPGM (100479620).
- alpha-D-Glucose 6-phosphate <=> beta-D-Fructose 6-phosphate (R02740, EC 5.3.1.9). Catalysed by glucose-6-phosphate isomerase: GPI.
- Homogentisate <=> 4-Maleylacetoacetate. Homogentisate + Oxygen <=> 4-Maleylacetoacetate (R02519, EC 1.13.11.5). Catalysed by homogentisate 1,2-dioxygenase: HGD (100476996).
- 4-Maleylacetoacetate <=> 4-Fumarylacetoacetate (R03181, EC 5.2.1.2). Catalysed by maleylacetoacetate isomerase: GSTZ1 (100484214).
- 3-Fumarylpyruvate <=> Fumarate + Pyruvate. 3-Fumarylpyruvate + H2O <=> Fumarate + Pyruvate (R01085, EC 3.7.1.5). Catalysed by acylpyruvate hydrolase: FAHD1 (100478980).
- Gentisate aldehyde <=> 2,5-Dihydroxybenzoate. 2,5-Dihydroxybenzoate + Hydrogen peroxide <=> Gentisate aldehyde + Oxygen + H2O (R02657, EC 1.2.3.1). Catalysed by aldehyde oxidase: AOX4 (100470835), AOX2 (100471086), AOX1 (100474367).
- S-(Hydroxymethyl)glutathione <=> S-Formylglutathione. S-(Hydroxymethyl)glutathione + NAD+ <=> S-Formylglutathione + NADH + H+ (R06983, EC 1.1.1.284). Catalysed by S-(hydroxymethyl)glutathione dehydrogenase / alcohol dehydrogenase: ADH5 (100466093).
- S-Formylglutathione <=> Formate. S-Formylglutathione + H2O <=> Formate + Glutathione (R00527, EC 3.1.2.12). Catalysed by S-formylglutathione hydrolase: ESD (100483733).
- 5-Methyltetrahydrofolate <=> 5,10-Methylenetetrahydrofolate. 5-Methyltetrahydrofolate + NADP+ <=> 5,10-Methylenetetrahydrofolate + NADPH + H+ (R01224, EC 1.5.1.53). Catalysed by methylenetetrahydrofolate reductase (NADPH): MTHFR.
- D-Gluconic acid <=> 6-Phospho-D-gluconate. ATP + D-Gluconic acid <=> ADP + 6-Phospho-D-gluconate (R01737, EC 2.7.1.12). Catalysed by gluconokinase: IDNK (100475379).
- Xanthine <=> Urate. Xanthine + NAD+ + H2O <=> Urate + NADH + H+ (R02103, EC 1.17.1.4). Catalysed by xanthine dehydrogenase/oxidase: XDH (100465942).
- Urate <=> 5-Hydroxyisourate. Urate + Oxygen + H2O <=> 5-Hydroxyisourate + Hydrogen peroxide (R02106, EC 1.7.3.3). Catalysed by urate oxidase: 100470134.
- 5-Hydroxyisourate <=> 5-Hydroxy-2-oxo-4-ureido-2,5-dihydro-1H-imidazole-5-carboxylate. 5-Hydroxyisourate + H2O <=> 5-Hydroxy-2-oxo-4-ureido-2,5-dihydro-1H-imidazole-5-carboxylate (R06601, EC 3.5.2.17). Catalysed by 5-hydroxyisourate hydrolase: 100466115.
- Allantoate <=> (S)-Ureidoglycolate + Urea. Allantoate + H2O <=> (S)-Ureidoglycolate + Urea (R02422, EC 3.5.3.4). Catalysed by allantoicase: ALLC (100466873).
- Ammonia <=> L-Glutamine. ATP + L-Glutamate + Ammonia <=> ADP + Orthophosphate + L-Glutamine (R00253, EC 6.3.1.2). Catalysed by glutamine synthetase: GLUL (100466733).
- 1,3,7-Trimethyluric acid <=> 3,6,8-Trimethylallantoin. 1,3,7-Trimethyluric acid + Oxygen + 2 H2O <=> 3,6,8-Trimethylallantoin + CO2 + Hydrogen peroxide (R07981, EC 1.7.3.3). Catalysed by urate oxidase: 100470134.
- 3'-Phosphoadenylyl sulfate <=> Adenylyl sulfate. 3'-Phosphoadenylyl sulfate + H2O <=> Adenylyl sulfate + Orthophosphate (R00508, EC 3.1.3.7). Catalysed by 3'(2'), 5'-bisphosphate nucleotidase: BPNT1 (100472605); Golgi-resident PAP phosphatase: BPNT2 (100465239).
- Sulfite <=> Sulfate. Sulfite + Oxygen + H2O <=> Sulfate + Hydrogen peroxide (R00533, EC 1.8.3.1). Catalysed by sulfite oxidase: SUOX (100468985).
- Hydrogen sulfide <=> S-Sulfanylglutathione. Hydrogen sulfide + Glutathione + Quinone <=> S-Sulfanylglutathione + Hydroquinone (R11929, EC 1.8.5.8). Catalysed by eukaryotic sulfide quinone oxidoreductase: SQOR (100466768).
- S-Sulfanylglutathione <=> Sulfite. S-Sulfanylglutathione + Oxygen + H2O <=> Glutathione + Sulfite (R08678, EC 1.13.11.18). Catalysed by sulfur dioxygenase: ETHE1 (100470121).
- Methanethiol <=> Hydrogen sulfide. Methanethiol + Oxygen + H2O <=> Hydrogen sulfide + Formaldehyde + Hydrogen peroxide (R01851, EC 1.8.3.4). Catalysed by methanethiol oxidase: SELENBP1 (100477317).
- Thiosulfate <=> Sulfite. Thiosulfate + Cyanide ion <=> Sulfite + Thiocyanate (R01931, EC 2.8.1.1). Catalysed by thiosulfate/3-mercaptopyruvate sulfurtransferase: TST (100468480), MPST (100468732).
- Carbamoyl phosphate <=> Ammonia + CO2. 2 ATP + Ammonia + CO2 + H2O <=> 2 ADP + Orthophosphate + Carbamoyl phosphate (R00149, EC 6.3.4.16). Catalysed by carbamoyl-phosphate synthase (ammonia): CPS1 (100466842).
- D-Glucose 1-phosphate <=> UDP-glucose. UTP + D-Glucose 1-phosphate <=> Diphosphate + UDP-glucose (R00289, EC 2.7.7.9). Catalysed by UTP--glucose-1-phosphate uridylyltransferase: UGP2 (100484294).
- UDP-glucose <=> UDP-glucuronate. UDP-glucose + H2O + 2 NAD+ <=> UDP-glucuronate + 2 NADH + 2 H+ (R00286, EC 1.1.1.22). Catalysed by UDPglucose 6-dehydrogenase: UGDH (100466428).
- O-Phospho-L-serine <=> L-Serine. O-Phospho-L-serine + H2O <=> L-Serine + Orthophosphate (R00582, EC 3.1.3.3). Catalysed by phosphoserine phosphatase: PSPH (100474069).
- Ethanol <=> Acetaldehyde. Ethanol + NADP+ <=> Acetaldehyde + NADPH + H+ (R00746, EC 1.1.1.2). Catalysed by alcohol dehydrogenase (NADP+): AKR1A1 (100466911).
- Ethanol <=> Acetaldehyde. Ethanol + NAD+ <=> Acetaldehyde + NADH + H+ (R00754, EC 1.1.1.1). Catalysed by S-(hydroxymethyl)glutathione dehydrogenase / alcohol dehydrogenase: ADH5.
- D-Fructose <=> D-Fructose 1-phosphate. ATP + D-Fructose <=> ADP + D-Fructose 1-phosphate (R00866, EC 2.7.1.3). Catalysed by ketohexokinase: KHK (100467138).
- D-Fructose 1-phosphate <=> Glycerone phosphate. D-Fructose 1-phosphate <=> Glycerone phosphate + D-Glyceraldehyde (R02568, EC 4.1.2.13). Catalysed by fructose-bisphosphate aldolase, class I: ALDOC, ALDOB, ALDOA, 117800337.
- alpha-D-Glucose <=> beta-D-Glucose (R01602, EC 5.1.3.3). Catalysed by aldose 1-epimerase: GALM (100480764).
- D-Glucono-1,5-lactone <=> D-Gluconic acid. D-Glucono-1,5-lactone + H2O <=> D-Gluconic acid (R01519, EC 3.1.1.17). Catalysed by gluconolactonase: RGN (100467773).
- beta-D-Glucose <=> beta-D-Glucose 6-phosphate. ATP + beta-D-Glucose <=> ADP + beta-D-Glucose 6-phosphate (R01600, EC 2.7.1.1, 2.7.1.2). Catalysed by hexokinase: HK2 (100470774), HKDC1 (100475939), HK3 (100483014), HK1 (100483319); glucokinase: GCK (100475738).
- beta-D-Glucose <=> beta-D-Glucose 6-phosphate. beta-D-Glucose + ADP <=> beta-D-Glucose 6-phosphate + AMP (R09086, EC 2.7.1.147). Catalysed by ADP-dependent glucokinase: ADPGK (100473629).
- alpha-D-Glucose <=> alpha-D-Glucose 6-phosphate. ATP + alpha-D-Glucose <=> ADP + alpha-D-Glucose 6-phosphate (R01786, EC 2.7.1.1, 2.7.1.2). Catalysed by hexokinase: HK2, HKDC1, HK3, HK1; glucokinase: GCK.
- alpha-D-Glucose <=> alpha-D-Glucose 6-phosphate. alpha-D-Glucose + ADP <=> alpha-D-Glucose 6-phosphate + AMP (R09085, EC 2.7.1.147). Catalysed by ADP-dependent glucokinase: ADPGK.
- D-Glucose 1-phosphate <=> alpha-D-Glucose 6-phosphate (R00959, EC 5.4.2.2). Catalysed by phosphoglucomutase: PGM1 (100475139); phosphoglucomutase / phosphopentomutase: PGM2 (100470032).
- Butanoyl-CoA <=> Crotonoyl-CoA. Butanoyl-CoA + FAD <=> FADH2 + Crotonoyl-CoA (R01175, EC 1.3.8.1). Catalysed by butyryl-CoA dehydrogenase: ACADS (100483719).
- Benzoyl phosphate <=> Benzoate. Benzoyl phosphate + H2O <=> Benzoate + Orthophosphate (R01421, EC 3.6.1.7). Catalysed by acylphosphatase: ACYP1 (100474107), ACYP2 (100478390).
- Pyridoxal <=> 4-Pyridoxate. Pyridoxal + Oxygen + H2O <=> 4-Pyridoxate + Hydrogen peroxide (R01709, EC 1.2.3.1). Catalysed by aldehyde oxidase: AOX4, AOX2, AOX1.
- Pyridoxamine <=> Pyridoxal. Pyridoxamine + H2O + Oxygen <=> Pyridoxal + Ammonia + Hydrogen peroxide (R01710, EC 1.4.3.5). Catalysed by pyridoxamine 5'-phosphate oxidase: PNPO (100473004).
- Pyridoxine <=> Pyridoxal. Pyridoxine + Oxygen <=> Pyridoxal + Hydrogen peroxide (R01711, EC 1.4.3.5). Catalysed by pyridoxamine 5'-phosphate oxidase: PNPO.
- L-Threonine <=> Glycine. L-Threonine <=> Glycine + Acetaldehyde (R00751, EC 4.1.2.48). Catalysed by threonine aldolase: 100479824.
- (S)-Lactate <=> Pyruvate. (S)-Lactate + NAD+ <=> Pyruvate + NADH + H+ (R00703, EC 1.1.1.27). Catalysed by L-lactate dehydrogenase: 100465999, 100466144, 100467981, LDHB (100469967), 100472134, 100472384, 100474915, 100483734, 117800446.
- epsilon-Caprolactone <=> 6-Hydroxyhexanoic acid. epsilon-Caprolactone + H2O <=> 6-Hydroxyhexanoic acid (R03751, EC 3.1.1.17). Catalysed by gluconolactonase: RGN.
- 6-Hydroxyhexanoic acid <=> Adipate semialdehyde. 6-Hydroxyhexanoic acid + NADP+ <=> Adipate semialdehyde + NADPH + H+ (R05231, EC 1.1.1.2). Catalysed by alcohol dehydrogenase (NADP+): AKR1A1.
- 3-Hydroxy-3-(4-methylpent-3-en-1-yl)glutaryl-CoA <=> 7-Methyl-3-oxo-6-octenoyl-CoA. 3-Hydroxy-3-(4-methylpent-3-en-1-yl)glutaryl-CoA <=> 7-Methyl-3-oxo-6-octenoyl-CoA + Acetate (R08090, EC 4.1.3.4). Catalysed by hydroxymethylglutaryl-CoA lyase: HMGCL (100477278), HMGCLL1 (100482170).
- 3-Hydroxy-5-methylhex-4-enoyl-CoA <=> 5-Methyl-3-oxo-4-hexenoyl-CoA. 3-Hydroxy-5-methylhex-4-enoyl-CoA + NAD+ <=> 5-Methyl-3-oxo-4-hexenoyl-CoA + NADH + H+ (R08094, EC 1.1.1.35). Catalysed by 3-hydroxyacyl-CoA dehydrogenase: HADH.
- O-Phospho-L-serine <=> 3-Phosphonooxypyruvate. O-Phospho-L-serine + 2-Oxoglutarate <=> 3-Phosphonooxypyruvate + L-Glutamate (R04173, EC 2.6.1.52). Catalysed by phosphoserine aminotransferase: 100473091, 100479140.
- Protoanemonin <=> cis-Acetylacrylate. Protoanemonin + H2O <=> cis-Acetylacrylate (R05510, EC 3.1.1.45). Catalysed by carboxymethylenebutenolidase: CMBL (100482840).
- cis-4-Carboxymethylenebut-2-en-4-olide <=> 2-Maleylacetate. cis-4-Carboxymethylenebut-2-en-4-olide + H2O <=> 2-Maleylacetate (R03893, EC 3.1.1.45). Catalysed by carboxymethylenebutenolidase: CMBL.
- Chloroacetaldehyde <=> Chloroacetic acid. Chloroacetaldehyde + NAD+ + H2O <=> Chloroacetic acid + NADH + H+ (R05286, EC 1.2.1.3). Catalysed by aldehyde dehydrogenase (NAD+): ALDH16A1, ALDH1B1, ALDH2, ALDH3A2.
- trans-3-Chloro-2-propene-1-ol <=> trans-3-Chloroallyl aldehyde. trans-3-Chloro-2-propene-1-ol + NAD+ <=> trans-3-Chloroallyl aldehyde + NADH + H+ (R05233, EC 1.1.1.1). Catalysed by S-(hydroxymethyl)glutathione dehydrogenase / alcohol dehydrogenase: ADH5.
- trans-3-Chloroallyl aldehyde <=> trans-3-Chloroacrylic acid. trans-3-Chloroallyl aldehyde + H2O <=> trans-3-Chloroacrylic acid + 2 H+ (R05237, EC 1.2.1.3). Catalysed by aldehyde dehydrogenase (NAD+): ALDH16A1, ALDH1B1, ALDH2, ALDH3A2.
- cis-3-Chloro-2-propene-1-ol <=> cis-3-Chloroallyl aldehyde. cis-3-Chloro-2-propene-1-ol + NAD+ <=> cis-3-Chloroallyl aldehyde + NADH + H+ (R05234, EC 1.1.1.1). Catalysed by S-(hydroxymethyl)glutathione dehydrogenase / alcohol dehydrogenase: ADH5.
- cis-3-Chloroallyl aldehyde <=> cis-3-Chloroacrylic acid. cis-3-Chloroallyl aldehyde + H2O <=> cis-3-Chloroacrylic acid + 2 H+ (R05238, EC 1.2.1.3). Catalysed by aldehyde dehydrogenase (NAD+): ALDH16A1, ALDH1B1, ALDH2, ALDH3A2.
- Phenylacetaldehyde <=> Phenylacetic acid. Phenylacetaldehyde + NAD+ + H2O <=> Phenylacetic acid + NADH + H+ (R02536, EC 1.2.1.5). Catalysed by aldehyde dehydrogenase (NAD(P)+): ALDH3B2, ALDH3B1, ALDH1A3, ALDH3A1.
- Phenylacetaldehyde <=> Phenylacetic acid. Phenylacetaldehyde + NADP+ + H2O <=> Phenylacetic acid + NADPH + H+ (R02537, EC 1.2.1.5). Catalysed by aldehyde dehydrogenase (NAD(P)+): ALDH3B2, ALDH3B1, ALDH1A3, ALDH3A1.
- cis-2-Chloro-4-carboxymethylenebut-2-en-1,4-olide <=> 2-Chloromaleylacetate. cis-2-Chloro-4-carboxymethylenebut-2-en-1,4-olide + H2O <=> 2-Chloromaleylacetate (R05511, EC 3.1.1.45). Catalysed by carboxymethylenebutenolidase: CMBL.
- trans-4-Carboxymethylenebut-2-en-4-olide <=> 2-Maleylacetate. trans-4-Carboxymethylenebut-2-en-4-olide + H2O <=> 2-Maleylacetate (R06838, EC 3.1.1.45). Catalysed by carboxymethylenebutenolidase: CMBL.
- 2,5-Dichloro-carboxymethylenebut-2-en-4-olide <=> 2,5-Dichloro-4-oxohex-2-enedioate. 2,5-Dichloro-carboxymethylenebut-2-en-4-olide + H2O <=> 2,5-Dichloro-4-oxohex-2-enedioate (R06835, EC 3.1.1.45). Catalysed by carboxymethylenebutenolidase: CMBL.
- 1-Hydroxymethylnaphthalene <=> 1-Naphthaldehyde. 1-Hydroxymethylnaphthalene + NAD+ <=> 1-Naphthaldehyde + NADH + H+ (R06917, EC 1.1.1.1). Catalysed by S-(hydroxymethyl)glutathione dehydrogenase / alcohol dehydrogenase: ADH5.
- (2-Naphthyl)methanol <=> 2-Naphthaldehyde. (2-Naphthyl)methanol + NAD+ <=> 2-Naphthaldehyde + NADH + H+ (R06927, EC 1.1.1.1). Catalysed by S-(hydroxymethyl)glutathione dehydrogenase / alcohol dehydrogenase: ADH5.
- 2,4-Diamino-6-nitrotoluene <=> 4-Acetamido-2-amino-6-nitrotoluene. 2,4-Diamino-6-nitrotoluene + Acetyl-CoA <=> 4-Acetamido-2-amino-6-nitrotoluene + CoA (R08036, EC 2.3.1.5). Catalysed by arylamine N-acetyltransferase: 100480317.
- 5-Fluoromuconolactone <=> 2-Maleylacetate. 5-Fluoromuconolactone + H2O <=> 2-Maleylacetate + Hydrofluoric acid (R08120, EC 3.1.1.45). Catalysed by carboxymethylenebutenolidase: CMBL.
- 4-Fluoromuconolactone <=> 2-Maleylacetate. 4-Fluoromuconolactone + H2O <=> 2-Maleylacetate + Hydrofluoric acid (R08121, EC 3.1.1.45). Catalysed by carboxymethylenebutenolidase: CMBL.
- L-Fucose <=> L-Fucono-1,5-lactone. L-Fucose + NAD+ <=> L-Fucono-1,5-lactone + NADH + H+ (R08926, EC 1.1.1.122). Catalysed by D-threo-aldose 1-dehydrogenase: HSD17B14 (100477891).
- L-Fuconate <=> 2-Dehydro-3-deoxy-L-fuconate. L-Fuconate <=> 2-Dehydro-3-deoxy-L-fuconate + H2O (R03688, EC 4.2.1.68). Catalysed by L-fuconate dehydratase: ENOSF1 (100472518).
- 2,3,5-Trichlorodienelactone <=> 2,3,5-Trichloromaleylacetate. 2,3,5-Trichlorodienelactone + H2O <=> 2,3,5-Trichloromaleylacetate (R09136, EC 3.1.1.45). Catalysed by carboxymethylenebutenolidase: CMBL.
- 3-Chloro-2-methyldienelactone <=> 3-Chloro-2-methylmaleylacetate. 3-Chloro-2-methyldienelactone + H2O <=> 3-Chloro-2-methylmaleylacetate (R09220, EC 3.1.1.45). Catalysed by carboxymethylenebutenolidase: CMBL.
- 2-Chloro-5-methyl-cis-dienelactone <=> 2-Chloro-5-methylmaleylacetate. 2-Chloro-5-methyl-cis-dienelactone + H2O <=> 2-Chloro-5-methylmaleylacetate (R09222, EC 3.1.1.45). Catalysed by carboxymethylenebutenolidase: CMBL.

Other genes on the map:
- AMACR (100483596): alpha-methylacyl-CoA racemase-like [K01796; EC 5.1.99.4]
- FUOM (100470554): fucose mutarotase isoform X2 [K02431; EC 5.1.3.29]
- PDHX (100475970): pyruvate dehydrogenase complex, component X [K13997]

Modules complete in this genome:
- Pentose phosphate pathway (Pentose phosphate cycle) (M00004)
- Pentose phosphate pathway, oxidative phase, glucose-6P => ribulose-5P (M00006)
- Pentose phosphate pathway, non-oxidative phase, fructose-6P => ribose-5P (M00007)
